AGORA2 Escherichia coli O55 H7 str CB9615: Alanine and aspartate metabolism
Organism: Escherichia coli O55 H7 str CB9615
10 reactions and 14 genes.

1. Alanine Racemase, EC 5.1.1.1
   L-alanine <-> D-alanine  (cytosol)
   Genes: 701177.3.1439.peg or 701177.3.4877.peg

2. D-alanine--D-alanine ligase (EC 6.3.2.4)
   2 D-alanine + ATP -> ADP + D-Alanyl-D-alanine + H+ + phosphate  (cytosol)

3. D-Amino acid dehydrogenase, EC 1.4.99.1
   D-alanine + FAD + H2O -> FADH2 + Ammonium + Pyruvate  (cytosol)
   Genes: G2583_RS07390

4. Argininosuccinate Lyase, EC 4.3.2.1
   N(omega)-(L-Arginino)succinate <-> L-arginine + Fumarate  (cytosol)
   Genes: 701177.3.1401_25.peg or 701177.3.4781_26.peg

5. Argininosuccinate Synthase, EC 6.3.4.5
   L-aspartate + ATP + L-citrulline -> AMP + N(omega)-(L-Arginino)succinate + H+ + Diphosphate  (cytosol)
   Genes: 701177.3.3913_23.peg

6. Asparagine Synthase (Glutamine-Hydrolysing), EC 6.3.5.4
   L-aspartate + ATP + L-glutamine + H2O -> AMP + L-asparagine + L-glutamate + H+ + Diphosphate  (cytosol)
   Genes: 701177.3.827_11.peg

7. L-Asparagine Amidohydrolase / Cyanoamino Acid Metabolism / Nitrogen Metabolism Ec:3.5.1.1 Ec:3.5.1.38
   L-asparagine + H2O -> L-aspartate + Ammonium  (cytosol)
   Genes: 701177.3.2217_16.peg or 701177.3.3630_15.peg

8. asparagine synthetase, EC 6.3.1.1
   L-aspartate + ATP + Ammonium -> AMP + L-asparagine + H+ + Diphosphate  (cytosol)
   Genes: 701177.3.4561.peg

9. L-aspartase, EC 4.3.1.1
   L-aspartate -> Fumarate + Ammonium  (cytosol)
   Genes: G2583_RS25575

10. Aspartate Transaminase, EC 2.6.1.1
   2-Oxoglutarate + L-aspartate <-> L-glutamate + Oxaloacetate  (cytosol)
   Genes: 701177.3.1147.peg or 701177.3.3334.peg or 701177.3.5154.peg